SRR9274575.asm1 (Gibbons-Lab/2021_microbiome_course_data): Nucleotide Salvage Pathway
Organism: an organism or community that the file does not name
81 reactions and 45 genes.
The model file names no subsystems; reactions are grouped by the subsystem or pathway that their identifiers have in BiGG, VMH, KEGG or MetaCyc, so a group may be only a fragment of its pathway.

1. Adenine deaminase, EC 3.5.4.2
   Adenine + H2O + H+ -> Hypoxanthine + Ammonium  (cytosol)
   Genes: k141_5_47

2. Hypoxanthine phosphoribosyltransferase (Hypoxanthine), EC 2.4.2.8
   Hypoxanthine + 5-Phospho-alpha-D-ribose 1-diphosphate -> IMP + Diphosphate  (cytosol)
   Genes: k141_19_89

3. Purine-nucleoside phosphorylase (Deoxyinosine), EC 2.4.2.1, 2.4.2.4
   Deoxyinosine + Phosphate <-> 2-Deoxy-D-ribose 1-phosphate + Hypoxanthine  (cytosol)

4. Thymidine phosphorylase, EC 2.4.2.2, 2.4.2.4
   Phosphate + Thymidine <-> 2-Deoxy-D-ribose 1-phosphate + Thymine  (cytosol)

5. Adenylate kinase, EC 2.7.4.3
   AMP + ATP <-> 2 ADP  (cytosol)
   Genes: k141_6_1

6. Adentylate kinase (GTP), EC 2.7.4.10, 2.7.4.4
   AMP + GTP <-> ADP + GDP  (cytosol)
   Genes: k141_6_1

7. Adenylate cyclase, EC 4.6.1.1
   ATP -> CAMP + Diphosphate  (cytosol)
   Genes: k141_41_67

8. 3',5'-cyclic-nucleotide phosphodiesterase, EC 3.1.4.17, 3.1.4.53
   CAMP + H2O -> AMP + H+  (cytosol)

9. Adenosine kinase, EC 2.7.1.20, 2.7.1.74
   Adenosine + ATP -> ADP + AMP + H+  (cytosol)
   Genes: k141_6_1

10. ADPribose diphosphatase, EC 3.6.1.13
   ADPribose + H2O -> AMP + 2 H+ + Alpha-D-Ribose 5-phosphate  (cytosol)
   Genes: k141_26_11 or k141_26_7

11. Adenine phosphoribosyltransferase, EC 2.4.2.7, 2.4.2.8
   Adenine + 5-Phospho-alpha-D-ribose 1-diphosphate -> AMP + Diphosphate  (cytosol)
   Genes: k141_19_89 or k141_20_34

12. Ap4A synthetase, EC 2.7.7
   2 ATP + H+ -> P1,P4-Bis(5'-adenosyl) tetraphosphate + Diphosphate  (cytosol)
   Genes: k141_19_117

13. Ap4A hydrolase, EC 3.6.1.41
   P1,P4-Bis(5'-adenosyl) tetraphosphate + H2O -> 2 ADP + 2 H+  (cytosol)

14. ATP amine hydrolysis (spontaneous), EC 3.5.4.17, 3.5.4.18
   ATP + H2O + H+ -> ITP + Ammonium  (cytosol)
   Genes: none (spontaneous)

15. Adentylate kinase (ITP)
   AMP + ITP <-> ADP + IDP  (cytosol)
   Genes: k141_6_1

16. Nucleoside triphosphate pyrophosphorylase (itp), EC 3.6.1.-, 3.6.1.8, 3.6.1.9
   H2O + ITP -> H+ + IMP + Diphosphate  (cytosol)
   Genes: k141_10_36 or k141_21_52

17. Cytosine deaminase, EC 3.5.4.1
   Cytosine + H2O + H+ -> Ammonium + Uracil  (cytosol)
   Genes: k141_13_7 or k141_48_73

18. Dihydrouracil dehydrogenase (NAD), EC 1.3.1.1
   5,6-dihydrouracil + NAD+ <-> H+ + NADH + Uracil  (cytosol)
   Genes: k141_52_75

19. Uracil phosphoribosyltransferase, EC 2.4.2.9
   5-Phospho-alpha-D-ribose 1-diphosphate + Uracil -> Diphosphate + UMP  (cytosol)
   Genes: k141_12_37

20. UMP kinase, EC 2.7.4.14, 2.7.4.22, 2.7.4.4
   ATP + UMP <-> ADP + UDP  (cytosol)
   Genes: k141_20_26 or k141_39_41 or (k141_20_26 and k141_39_41)

21. Cytidylate kinase (CMP), EC 2.7.4.14, 2.7.4.25
   ATP + CMP <-> ADP + CDP  (cytosol)
   Genes: k141_20_26

22. Nucleoside-diphosphate kinase (ATP:CDP), EC 2.7.4.6
   ATP + CDP <-> ADP + CTP  (cytosol)
   Genes: k141_6_1

23. Nucleoside-triphosphatase (CTP), EC 3.6.1.15, 3.6.1.5
   CTP + H2O -> CDP + H+ + Phosphate  (cytosol)
   Genes: k141_10_37

24. Pyruvate kinase(4), EC 2.7.1.40
   CDP + H+ + Phosphoenolpyruvate -> CTP + Pyruvate  (cytosol)
   Genes: k141_26_12

25. Nucleoside triphosphate pyrophosphorylase (ctp), EC 3.6.1.65, 3.6.1.8, 3.6.1.9
   CTP + H2O -> CMP + H+ + Diphosphate  (cytosol)
   Genes: k141_46_27 or k141_5_52

26. Ribonucleoside triphosphate reductase  CTP, EC 1.17.4.2
   CTP + Reduced thioredoxin -> DCTP + H2O + Oxidized thioredoxin  (cytosol)
   Genes: k141_19_11 or k141_29_4 or (k141_19_10 and k141_19_11)

27. DCTP deaminase, EC 3.5.4.13
   DCTP + H2O + H+ -> DUTP + Ammonium  (cytosol)
   Genes: k141_13_2

28. DUTP diphosphatase, EC 3.6.1.-, 3.6.1.23, 3.6.1.9
   DUTP + H2O -> DUMP + H+ + Diphosphate  (cytosol)
   Genes: k141_10_36 or k141_21_52 or k141_64_15

29. Thymidylate synthase, EC 2.1.1.45
   DUMP + 5,10-Methylenetetrahydrofolate -> 7,8-Dihydrofolate + DTMP  (cytosol)
   Genes: k141_19_105

30. DTMP kinase, EC 2.7.4.12, 2.7.4.13, 2.7.4.9
   ATP + DTMP <-> ADP + DTDP  (cytosol)
   Genes: k141_52_15

31. Nucleoside-diphosphate kinase (ATP:dTDP), EC 2.7.4.6
   ATP + DTDP <-> ADP + DTTP  (cytosol)
   Genes: k141_6_1

32. Uridylate kinase (dUMP), EC 2.7.4.13, 2.7.4.4, 2.7.4.9
   ATP + DUMP <-> ADP + DUDP  (cytosol)
   Genes: k141_20_26 or k141_39_41 or k141_52_15

33. Nucleoside-diphosphate kinase (ATP:dUDP), EC 2.7.4.6
   ATP + DUDP <-> ADP + DUTP  (cytosol)
   Genes: k141_6_1

34. Nucleoside-diphosphate kinase (ATP:dCDP), EC 2.7.4.6
   ATP + DCDP <-> ADP + DCTP  (cytosol)
   Genes: k141_6_1

35. Nucleoside triphosphate pyrophosphorylase (dctp), EC 3.6.1.12, 3.6.1.65, 3.6.1.9
   DCTP + H2O -> DCMP + H+ + Diphosphate  (cytosol)
   Genes: k141_46_27 or k141_5_52

36. Cytidylate kinase (dCMP), EC 2.7.4.13, 2.7.4.14, 2.7.4.25
   ATP + DCMP <-> ADP + DCDP  (cytosol)
   Genes: k141_20_26

37. Ribonucleoside-triphosphate reductase (CTP) (flavodoxin)
   CTP + Flavodoxin (reduced) - obsolete -> DCTP + Flavodoxin (oxidized) - obsolete + H2O  (cytosol)
   Genes: k141_19_11 or (k141_19_10 and k141_19_11)

38. Ribonucleoside-diphosphate reductase (CDP), EC 1.17.4.1
   CDP + Reduced thioredoxin -> DCDP + H2O + Oxidized thioredoxin  (cytosol)
   Genes: k141_29_4 or k141_62_10 or (k141_62_10 and k141_62_8) or (k141_62_10 and k141_62_11 and k141_62_8)

39. Ribonucleoside-diphosphate reductase (CDP) (glutaredoxin)
   CDP + Glutaredoxin (reduced) -> DCDP + Glutaredoxin (oxidized) + H2O  (cytosol)
   Genes: k141_62_10 and k141_62_8

40. Deoxyadenylate kinase, EC 2.7.4.11, 2.7.4.13, 2.7.4.3
   ATP + DAMP <-> ADP + DADP  (cytosol)
   Genes: k141_6_1

41. Nucleoside-diphosphate kinase (ATP:dADP), EC 2.7.4.6
   ATP + DADP <-> ADP + DATP  (cytosol)
   Genes: k141_6_1

42. DATP amine hydrolysis (spontaneous)
   DATP + H2O + H+ -> DITP(4-) + Ammonium  (cytosol)
   Genes: none (spontaneous)

43. Nucleoside triphosphate pyrophosphorylase (ditp), EC 3.6.1.-, 3.6.1.66
   DITP(4-) + H2O -> DIMP C10H12N4O7P + H+ + Diphosphate  (cytosol)
   Genes: k141_10_36 or k141_21_52

44. 5'-nucleotidase (dIMP)
   DIMP C10H12N4O7P + H2O -> Deoxyinosine + Phosphate  (cytosol)

45. Diguanylate cyclase
   2 GTP -> Cyclic diguanosine monophosphate + 2 Diphosphate  (cytosol)
   Genes: k141_28_134 or k141_28_135 or k141_48_91 or k141_48_97

46. GTP diphosphohydrolase, EC 3.6.1.5
   GTP + 2 H2O -> GMP + 2 H+ + 2 Phosphate  (cytosol)
   Genes: k141_64_14

47. Guanylate kinase (GMP:ATP), EC 2.7.4.8
   ATP + GMP <-> ADP + GDP  (cytosol)
   Genes: k141_14_28

48. GTP amine hydrolysis (spontaneous)
   GTP + H2O + H+ -> Ammonium + XTP  (cytosol)
   Genes: none (spontaneous)

49. Nucleoside triphosphate pyrophosphorylase (xtp), EC 3.6.1.-, 3.6.1.66
   H2O + XTP -> H+ + Diphosphate + Xanthosine 5'-phosphate  (cytosol)
   Genes: k141_10_36 or k141_21_52

50. Guanine deaminase, EC 3.5.4.3
   Guanine + H2O + H+ -> Ammonium + Xanthine  (cytosol)
   Genes: k141_13_7

51. Xanthine phosphoribosyltransferase, EC 2.4.2.22, 2.4.2.8
   5-Phospho-alpha-D-ribose 1-diphosphate + Xanthine -> Diphosphate + Xanthosine 5'-phosphate  (cytosol)
   Genes: k141_19_89 or k141_41_81

52. Guanine phosphoribosyltransferase, EC 2.4.2.22, 2.4.2.7, 2.4.2.8
   Guanine + 5-Phospho-alpha-D-ribose 1-diphosphate -> GMP + Diphosphate  (cytosol)
   Genes: k141_19_89 or k141_20_34

53. Inosine hydrolase, EC 3.2.2.1, 3.2.2.2, 3.2.2.8
   H2O + Inosine -> Hypoxanthine + D-Ribose  (cytosol)
   Genes: k141_28_143 or k141_48_18

54. Linear diguanylate phosphodiesterase
   5-Phosphoguanylyl(3->5)guanosine + H2O -> 2 GMP + H+  (cytosol)

55. Nucleoside-diphosphate kinase (ATP:GDP), EC 2.7.4.6
   ATP + GDP <-> ADP + GTP  (cytosol)
   Genes: k141_6_1

56. Nucleoside-diphosphate kinase (ATP:UDP), EC 2.7.4.6
   ATP + UDP <-> ADP + UTP  (cytosol)
   Genes: k141_6_1

57. Nucleoside triphosphate pyrophosphorylase (utp), EC 3.6.1.8, 3.6.1.9
   H2O + UTP -> H+ + Diphosphate + UMP  (cytosol)
   Genes: k141_10_36 or k141_21_52

58. Ribonucleoside triphosphate reductase  UTP, EC 1.17.4.2
   Reduced thioredoxin + UTP -> DUTP + H2O + Oxidized thioredoxin  (cytosol)
   Genes: k141_19_11 or k141_29_4 or (k141_19_10 and k141_19_11)

59. Ribonucleoside-triphosphate reductase (UTP) (flavodoxin)
   Flavodoxin (reduced) - obsolete + UTP -> DUTP + Flavodoxin (oxidized) - obsolete + H2O  (cytosol)
   Genes: k141_19_11 or (k141_19_10 and k141_19_11)

60. Nicotinate-nucleotide adenylyltransferase, EC 2.7.7.1, 2.7.7.18
   ATP + H+ + Nicotinate D-ribonucleotide <-> Deamino-NAD+ + Diphosphate  (cytosol)
   Genes: k141_26_55

61. Nucleoside-triphosphatase (GTP), EC 3.6.1.15, 3.6.1.5, 3.6.5.1, 3.6.5.2, 3.6.5.3, 3.6.5.4, 3.6.5.5, 3.6.5.6
   GTP + H2O -> GDP + H+ + Phosphate  (cytosol)
   Genes: k141_26_118 or k141_2_16 or k141_6_15 or (k141_26_117 and k141_26_118)

62. Nucleoside triphosphate pyrophosphorylase (gtp), EC 3.6.1.-, 3.6.1.8, 3.6.1.9
   GTP + H2O -> GMP + H+ + Diphosphate  (cytosol)
   Genes: k141_10_36 or k141_21_52 or k141_46_27 or k141_62_10

63. Nucleoside triphosphate tripolyhydrolase
   GTP + H2O -> Guanosine + Inorganic triphosphate  (cytosol)
   Genes: k141_26_170

64. Pyruvate kinase(2), EC 2.7.1.40
   H+ + Phosphoenolpyruvate + UDP -> Pyruvate + UTP  (cytosol)
   Genes: k141_26_12

65. Pyruvate kinase(3), EC 2.7.1.40
   GDP + H+ + Phosphoenolpyruvate -> GTP + Pyruvate  (cytosol)
   Genes: k141_26_12

66. Ribonucleoside-diphosphate reductase (ADP), EC 1.17.4.1
   ADP + Reduced thioredoxin -> DADP + H2O + Oxidized thioredoxin  (cytosol)
   Genes: k141_29_4 or k141_62_10 or (k141_62_10 and k141_62_8) or (k141_62_10 and k141_62_11 and k141_62_8)

67. Ribonucleoside-diphosphate reductase (ADP) (glutaredoxin)
   ADP + Glutaredoxin (reduced) -> DADP + Glutaredoxin (oxidized) + H2O  (cytosol)
   Genes: k141_62_10 and k141_62_8

68. Ribonucleoside-diphosphate reductase (GDP), EC 1.17.4.1
   GDP + Reduced thioredoxin -> DGDP + H2O + Oxidized thioredoxin  (cytosol)
   Genes: k141_29_4 or k141_62_10 or (k141_62_10 and k141_62_8) or (k141_62_10 and k141_62_11 and k141_62_8)

69. Deoxyguanylate kinase (dGMP:ATP), EC 2.7.4.12, 2.7.4.13, 2.7.4.8
   ATP + DGMP <-> ADP + DGDP  (cytosol)
   Genes: k141_14_28

70. Nucleoside-diphosphate kinase (ATP:dGDP), EC 2.7.4.6
   ATP + DGDP <-> ADP + DGTP  (cytosol)
   Genes: k141_6_1

71. Nucleoside triphosphate pyrophosphorylase (dgtp), EC 3.6.1.-, 3.6.1.19, 3.6.1.9
   DGTP + H2O -> DGMP + H+ + Diphosphate  (cytosol)
   Genes: k141_10_36 or k141_21_52 or k141_46_27

72. Nucleoside triphosphate tripolyhydrolase, EC 3.1.5.1
   DGTP + H2O -> Deoxyguanosine + Inorganic triphosphate  (cytosol)
   Genes: k141_26_170

73. Ribonucleoside-diphosphate reductase (GDP) (glutaredoxin)
   GDP + Glutaredoxin (reduced) -> DGDP + Glutaredoxin (oxidized) + H2O  (cytosol)
   Genes: k141_62_10 and k141_62_8

74. Ribonucleoside-diphosphate reductase (UDP), EC 1.17.4.1
   Reduced thioredoxin + UDP -> DUDP + H2O + Oxidized thioredoxin  (cytosol)
   Genes: k141_29_4 or k141_62_10 or (k141_62_10 and k141_62_8) or (k141_62_10 and k141_62_11 and k141_62_8)

75. Ribonucleoside-diphosphate reductase (UDP) (glutaredoxin)
   Glutaredoxin (reduced) + UDP -> DUDP + Glutaredoxin (oxidized) + H2O  (cytosol)
   Genes: k141_62_10 and k141_62_8

76. Ribonucleoside triphosphate reductase  ATP, EC 1.17.4.2
   ATP + Reduced thioredoxin -> DATP + H2O + Oxidized thioredoxin  (cytosol)
   Genes: k141_19_11 or k141_29_4 or (k141_19_10 and k141_19_11)

77. Ribonucleoside-triphosphate reductase (ATP) (flavodoxin)
   ATP + Flavodoxin (reduced) - obsolete -> DATP + Flavodoxin (oxidized) - obsolete + H2O  (cytosol)
   Genes: k141_19_11 or (k141_19_10 and k141_19_11)

78. Ribonucleoside triphosphate reductase  GTP, EC 1.17.4.2
   GTP + Reduced thioredoxin -> DGTP + H2O + Oxidized thioredoxin  (cytosol)
   Genes: k141_19_11 or k141_29_4 or (k141_19_10 and k141_19_11)

79. Ribonucleoside-triphosphate reductase (GTP) (flavodoxin)
   Flavodoxin (reduced) - obsolete + GTP -> DGTP + Flavodoxin (oxidized) - obsolete + H2O  (cytosol)
   Genes: k141_19_11 or (k141_19_10 and k141_19_11)

80. Thymidine kinase (ATP:thymidine), EC 2.7.1.145, 2.7.1.21
   ATP + Thymidine -> ADP + DTMP + H+  (cytosol)
   Genes: k141_52_15

81. Xanthosine hydrolase, EC 3.2.2.1
   H2O + Xanthosine -> D-Ribose + Xanthine  (cytosol)
   Genes: k141_48_18